ecoli (jotech/gapseq): guanosine deoxyribonucleotides de novo biosynthesis I
Organism: an organism or community that the file does not name
17 reactions and 6 genes.

1. ATP:2'-deoxy-5-hydroxymethylcytidine-5'-diphosphate phosphotransferase, EC 2.7.4.6
   ATP + 2'-Deoxy-5-hydroxymethylcytidine-5'-diphosphate <=> ADP + 2'-Deoxy-5-hydroxymethylcytidine-5'-triphosphate  (cytosol)
   Genes: NP_415007.1 or NP_417013.1

2. ATP:UDP phosphotransferase, EC 2.7.4.6
   ATP + UDP <=> ADP + UTP  (cytosol)
   Genes: NP_415007.1 or NP_417013.1

3. ATP:GDP phosphotransferase, EC 2.7.4.6
   ATP + GDP <=> ADP + GTP  (cytosol)
   Genes: NP_415007.1 or NP_417013.1

4. ATP:nucleoside-diphosphate phosphotransferase, EC 2.7.4.6
   ATP + NDP <=> ADP + NTP  (cytosol)
   Genes: NP_415007.1 or NP_417013.1

5. ATP:CDP phosphotransferase, EC 2.7.4.6
   ATP + CDP <=> ADP + CTP  (cytosol)
   Genes: NP_415007.1 or NP_417013.1

6. ATP:IDP phosphotransferase, EC 2.7.4.6
   ATP + IDP <=> ADP + ITP  (cytosol)
   Genes: NP_415007.1 or NP_417013.1

7. ATP:dTDP phosphotransferase, EC 2.7.4.6
   ATP + dTDP <=> ADP + TTP  (cytosol)
   Genes: NP_415007.1 or NP_417013.1

8. ATP:dIDP phosphotransferase, EC 2.7.4.6
   ATP + dIDP <=> ADP + dITP  (cytosol)
   Genes: NP_415007.1 or NP_417013.1

9. ATP:dADP phosphotransferase, EC 2.7.4.6
   ATP + dADP <=> ADP + dATP  (cytosol)
   Genes: NP_415007.1 or NP_417013.1

10. ATP:dGDP phosphotransferase, EC 2.7.4.6
   ATP + dGDP <=> ADP + dGTP  (cytosol)
   Genes: NP_415007.1 or NP_417013.1

11. ATP:dCDP phosphotransferase, EC 2.7.4.6
   ATP + dCDP <=> ADP + dCTP  (cytosol)
   Genes: NP_415007.1 or NP_417013.1

12. ATP:dUDP phosphotransferase, EC 2.7.4.6
   ATP + dUDP <=> ADP + dUTP  (cytosol)
   Genes: NP_415007.1 or NP_417013.1

13. 2'-Deoxyadenosine 5'-diphosphate:oxidized-thioredoxin 2'-oxidoreductase, EC 1.17.4.1
   ADP + trdrd => H2O + dADP + trdox  (cytosol)
   Genes: (NP_416737.1 or NP_417161.1) and (NP_416738.1 or NP_417162.1)

14. 2'-Deoxyribonucleoside diphosphate:oxidized-thioredoxin 2'-oxidoreductase, EC 1.17.4.1
   H2O + trdox + 2'-Deoxyribonucleoside diphosphate <=> trdrd + Ribonucleoside diphosphate  (cytosol)
   Genes: (NP_416737.1 or NP_417161.1) and (NP_416738.1 or NP_417162.1)

15. 2'-Deoxyguanosine 5'-diphosphate:oxidized-thioredoxin 2'-oxidoreductase, EC 1.17.4.1
   GDP + trdrd => H2O + dGDP + trdox  (cytosol)
   Genes: (NP_416737.1 or NP_417161.1) and (NP_416738.1 or NP_417162.1)

16. 2'-Deoxyuridine 5'-diphosphate:oxidized-thioredoxin 2'-oxidoreductase, EC 1.17.4.1
   UDP + trdrd => H2O + dUDP + trdox  (cytosol)
   Genes: (NP_416737.1 or NP_417161.1) and (NP_416738.1 or NP_417162.1)

17. 2'-Deoxycytidine diphosphate:oxidized-thioredoxin 2'-oxidoreductase, EC 1.17.4.1
   CDP + trdrd => H2O + dCDP + trdox  (cytosol)
   Genes: (NP_416737.1 or NP_417161.1) and (NP_416738.1 or NP_417162.1)